One subsystem of Model Exported from COBRA Toolbox (SysBioGTU/iPc610-PrevotellaCopri), a genome-scale metabolic model of an organism or community that the file does not name: 4 reactions and 3 genes.

1. HCO3 equilibration reaction, EC 4.2.1.1
   H2O + CO2 <-> H+ + Bicarbonate  (cytoplasm)
   Genes: cah
   Note: Included by getModelFromHomology

2. Thioredoxin reductase
   H+ + NADPH + Oxidized thioredoxin <-> NADP+ + Reduced thioredoxin  (cytoplasm)
   Genes: trxB
   Note: Included by getModelFromHomology

3. URFGTT, EC 2.1.1.163, 2.1.1.201
   S-Adenosyl-L-methionine + 2-Octaprenyl-6-methoxy-1,4-benzoquinone -> H+ + S-Adenosyl-L-homocysteine + 2-Octaprenyl-3-methyl-6-methoxy-1,4-benzoquinone  (cytoplasm)
   Genes: ubiEmenG
   Note: Included by getModelFromHomology

4. ATP maintenance requirement, EC 3.6.1.15, 3.6.1.3, 3.6.1.5
   H2O + ATP(4-) -> H+ + phosphate + ADP  (cytoplasm)

Genes: cah, trxB, ubiEmenG

Subsystem: Unassigned